Lipopolysaccharide biosynthesis in Enterobacter cloacae subsp cloacae ENHKU01
Subsystem of AGORA2 Enterobacter cloacae subsp cloacae ENHKU01, a genome-scale metabolic model of Enterobacter cloacae subsp cloacae ENHKU01, version 2.01. It holds 30 reactions and 31 genes.

1. 3-deoxy-D-manno-octulosonic-acid 8-phosphate synthease, reversible, EC 2.5.1.55
   D-Arabinose 5-phosphate + Water + Phosphoenolpyruvate <-> 3-Deoxy-D-manno-octulosonate 8-phosphate + hydrogenphosphate  (cytosol)
   Genes: ECENHK_RS13125
   MetaNetX MNXR3176

2. 3-deoxy-manno-octulosonate-8-phosphatase, EC 3.1.3.45
   Water + 3-Deoxy-D-manno-octulosonate 8-phosphate -> 3-Deoxy-D-manno-2-octulosonate + hydrogenphosphate  (cytosol)
   Genes: ECENHK_RS19920 or WP_014885392.1
   MetaNetX MNXR3175

3. 3-deoxy-manno-octulosonate cytidylyltransferase, EC 2.7.7.38
   CTP + 3-Deoxy-D-manno-2-octulosonate -> CMP-3-deoxy-D-manno-octulosonate + Diphosphate  (cytosol)
   Genes: (ECENHK_RS07870 or WP_014883223.1) or (ECENHK_RS04440 or WP_014882632.1)
   MetaNetX MNXR69298

4. 3-deoxy-D-manno-octulosonic acid transferase, EC 2.4.99.13
   CMP-3-deoxy-D-manno-octulosonate + KDO-lipid IV(A) <-> CMP + proton + KDO(2)-lipid IV(A)  (cytosol)
   MetaNetX MNXR3620

5. Endotoxin Synthesis (lauroyl transferase), EC 2.3.1.-
   Dodecanoyl-ACP (n-C12:0ACP) + KDO(2)-lipid IV(A) -> acyl carrier protein + KDO(2)-lipid IV(A) with laurate  (cytosol)
   Genes: ECENHK_RS08540 or ECENHK_RS13790 or ECENHK_RS16045 or WP_023337344.1 or ECENHK_RS11725 or WP_014883345.1
   MetaNetX MNXR37169

6. Endotoxin Synthesis (myristoyl transferase), EC 2.3.1.-
   KDO(2)-lipid IV(A) with laurate + Myristoyl-ACP (n-C14:0ACP) -> acyl carrier protein + KDO(2)-lipid (A)  (cytosol)
   Genes: WP_051001285.1
   MetaNetX MNXR26675

7. heptosyltransferase I (LPS core synthesis), EC 2.4.1.-
   ADP-L-glycero-D-manno-heptose + KDO(2)-lipid (A) -> ADP + proton + heptosyl-kdo2-lipidA  (cytosol)
   Genes: ECENHK_RS00775
   MetaNetX MNXR2941

8. heptosyltransferase II (LPS core synthesis), EC 2.4.1.-
   ADP-L-glycero-D-manno-heptose + heptosyl-kdo2-lipidA -> ADP + proton + heptosyl-heptosyl-kdo2-lipidA  (cytosol)
   Genes: ECENHK_RS00780
   MetaNetX MNXR2942

9. LPS heptose kinase I (LPS core synthesis), EC 2.7.1.166
   ATP + heptosyl-heptosyl-kdo2-lipidA -> ADP + proton + phospho-heptosyl-heptosyl-kdo2-lipidA  (cytosol)
   MetaNetX MNXR69227

10. heptosyltransferase III (LPS core synthesis), EC 2.4.1.-
   ADP-L-glycero-D-manno-heptose + phospho-heptosyl-heptosyl-kdo2-lipidA -> ADP + proton + heptosyl-phospho-heptosyl-heptosyl-kdo2-lipidA  (cytosol)
   Genes: ECENHK_RS00750
   MetaNetX MNXR83108

11. LPS heptose kinase II (LPS core synthesis), EC 2.7.1.167
   ATP + heptosyl-phospho-heptosyl-heptosyl-kdo2-lipidA -> ADP + proton + phospho-heptosyl-phospho-heptosyl-heptosyl-kdo2-lipidA  (cytosol)
   MetaNetX MNXR69228

12. 3-deoxy-D-manno-octulosonic acid transferase III (LPS core biosynthesis), EC 2.4.99.12
   CMP-3-deoxy-D-manno-octulosonate + phospho-heptosyl-phospho-heptosyl-heptosyl-kdo2-lipidA -> CMP + proton + kdo-phospho-heptosyl-phospho-heptosyl-heptosyl-kdo2-lipidA  (cytosol)
   MetaNetX MNXR69478

13. rhamnosyltransferase I (LPS core biosynthesis), EC 2.4.1.-
   dTDP-L-rhamnose + kdo-phospho-heptosyl-phospho-heptosyl-heptosyl-kdo2-lipidA -> dTDP + proton + inner core oligosaccharide lipid A (E coli)  (cytosol)
   MetaNetX MNXR94267

14. glucosyltransferase I (LPS core synthesis), EC 2.4.1.-
   inner core oligosaccharide lipid A (E coli) + UDPglucose -> glucosyl-inner core oligosaccharide lipid A + proton + UDP  (cytosol)
   Genes: ECENHK_RS00745
   MetaNetX MNXR94192

15. galactosyltransferase I (LPS core synthesis), EC 2.4.1.-
   glucosyl-inner core oligosaccharide lipid A + UDPglucose -> galactosyl-glucosyl-inner core oligosaccharide lipid A + proton + UDP  (cytosol)
   MetaNetX MNXR69104

16. glucosyltransferase II (LPS core synthesis), EC 2.4.1.-
   galactosyl-glucosyl-inner core oligosaccharide lipid A + UDPglucose -> glucosyl-galactosyl-glucosyl-inner core oligosaccharide lipid A + proton + UDP  (cytosol)
   MetaNetX MNXR69158

17. glucosyltransferase III (LPS core synthesis), EC 2.4.1.-
   glucosyl-galactosyl-glucosyl-inner core oligosaccharide lipid A + UDPglucose -> glucosyl-glucosyl-galactosyl-glucosyl-inner core oligosaccharide lipid A + proton + UDP  (cytosol)
   MetaNetX MNXR69159

18. heptosyltransferase IV (LPS core synthesis), EC 2.4.1.56
   ADP-L-glycero-D-manno-heptose + glucosyl-glucosyl-galactosyl-glucosyl-inner core oligosaccharide lipid A -> ADP + core oligosaccharide lipid A + proton  (cytosol)
   MetaNetX MNXR83109

19. 3-deoxy-D-manno-octulosonic acid transferase, EC 2.4.99.12
   CMP-3-deoxy-D-manno-octulosonate + 2,3,23-Tetrakis(beta-hydroxymyristoyl)-D-glucosaminyl-1,6-beta-D-glucosamine 1,4-bisphosphate -> CMP + proton + KDO-lipid IV(A)  (cytosol)
   MetaNetX MNXR3619

20. sedoheptulose 7-phosphate isomerase (reversible), EC 5.3.1.-
   Sedoheptulose 7-phosphate <-> D-Glycero-D-manno-heptose 7-phosphate  (cytosol)
   MetaNetX MNXR19002

21. D-glycero-D-manno-heptose 7-phosphate kinase, EC 2.7.1.167, 2.7.7.70
   ATP + D-Glycero-D-manno-heptose 7-phosphate -> ADP + D-Glycero-D-manno-heptose 1,7-bisphosphate + proton  (cytosol)
   MetaNetX MNXR58824

22. D-glycero-D-manno-heptose 1,7-bisphosphate phosphatase, EC 3.1.3.82, 3.1.3.83
   D-Glycero-D-manno-heptose 1,7-bisphosphate + Water -> D-Glycero-D-manno-heptose 1-phosphate + hydrogenphosphate  (cytosol)
   Genes: ECENHK_RS04565 or WP_014884357.1
   MetaNetX MNXR2786

23. D-glycero-D-manno-hepose 1-phosphate adenyltransferase, EC 2.7.1.167, 2.7.7.70
   ATP + D-Glycero-D-manno-heptose 1-phosphate + proton -> ADP-D-glycero-D-manno-heptose + Diphosphate  (cytosol)
   MetaNetX MNXR74523

24. ADP-D-glycero-D-manno-heptose epimerase, EC 5.1.3.20
   ADP-D-glycero-D-manno-heptose -> ADP-L-glycero-D-manno-heptose  (cytosol)
   Genes: ECENHK_RS00785
   MetaNetX MNXR74422

25. dTDP-4-dehydrorhamnose reductase, reversible, EC 1.1.1.133
   dTDP-4-dehydro-6-deoxy-L-mannose(2-) + proton + Nicotinamide adenine dinucleotide phosphate - reduced <-> dTDP-L-rhamnose + Nicotinamide adenine dinucleotide phosphate  (cytosol)
   Genes: ECENHK_RS14705 or ECENHK_RS14705
   MetaNetX MNXR69950

26. UDP-3-O-acetylglucosamine deacetylase, EC 3.5.1.108
   Water + UDP-3-O-(3-hydroxytetradecanoyl)-N-acetylglucosamine -> Acetate + UDP-3-O-(3-hydroxytetradecanoyl)-D-glucosamine  (cytosol)
   Genes: WP_014882548.1 or ECENHK_RS03995
   MetaNetX MNXR56025

27. UDP-3-O-(3-hydroxymyristoyl)glucosamine acyltransferase, EC 2.3.1.191
   (R)-3-Hydroxytetradecanoyl-[acyl-carrier protein] + UDP-3-O-(3-hydroxytetradecanoyl)-D-glucosamine -> acyl carrier protein + proton + UDP-2,3-bis(3-hydroxytetradecanoyl)glucosamine  (cytosol)
   Genes: ECENHK_RS04460
   MetaNetX MNXR38093

28. Lipid A disaccaride synthase, EC 2.4.1.182
   2,3-Bis(3-hydroxytetradecanoyl)-beta-D-glucosaminyl 1-phosphate + UDP-2,3-bis(3-hydroxytetradecanoyl)glucosamine -> proton + Lipid A Disaccharide + UDP  (cytosol)
   Genes: ECENHK_RS04475 or WP_014882638.1
   MetaNetX MNXR55674

29. Tetraacyldisaccharide 4kinase, EC 2.7.1.130
   ATP + Lipid A Disaccharide -> ADP + proton + 2,3,23-Tetrakis(beta-hydroxymyristoyl)-D-glucosaminyl-1,6-beta-D-glucosamine 1,4-bisphosphate  (cytosol)
   Genes: ECENHK_RS07855 or WP_014883221.1
   MetaNetX MNXR5010

30. UDP-sugar hydrolase, EC 3.6.1.45
   Water + UDP-2,3-bis(3-hydroxytetradecanoyl)glucosamine -> 2 proton + 2,3-Bis(3-hydroxytetradecanoyl)-beta-D-glucosaminyl 1-phosphate + UMP  (cytosol)
   Genes: WP_014882835.1 or ECENHK_RS05640
   MetaNetX MNXR5314

Genes: ECENHK_RS00785, ECENHK_RS08540, ECENHK_RS13790, ECENHK_RS16045, WP_023337344.1, ECENHK_RS11725, WP_014883345.1, WP_051001285.1, ECENHK_RS00745, ECENHK_RS04565, WP_014884357.1, ECENHK_RS00775, ECENHK_RS00780, ECENHK_RS00750, ECENHK_RS07870, WP_014883223.1, ECENHK_RS04440, WP_014882632.1, ECENHK_RS19920, WP_014885392.1, ECENHK_RS13125, ECENHK_RS04475, WP_014882638.1, ECENHK_RS14705, ECENHK_RS07855, WP_014883221.1, ECENHK_RS04460, WP_014882548.1, ECENHK_RS03995, WP_014882835.1, ECENHK_RS05640